UTI89 (PaulineGHG/aucomana): tRNA charging
Organism: an organism or community that the file does not name
21 reactions and 27 genes.

1. alanyl-tRNA synthetase (ALANINE--TRNA-LIGASE-RXN)
   a tRNAAla + ATP + L-alanine -> an L-alanyl-[tRNAAla] + diphosphate + AMP  (cytosol)
   Genes: UTI89_C3058

2. arginine tRNA synthetase (ARGININE--TRNA-LIGASE-RXN)
   a tRNAArg + L-arginine + ATP -> an L-arginyl-[tRNAArg] + diphosphate + AMP  (cytosol)
   Genes: UTI89_C2080

3. asparagine tRNA synthetase (ASPARAGINE--TRNA-LIGASE-RXN)
   tRNAAsn + ATP + L-asparagine -> an L-asparaginyl-[tRNAAsn] + diphosphate + AMP  (cytosol)
   Genes: UTI89_C1002

4. aspartyl-tRNA synthetase (ASPARTATE--TRNA-LIGASE-RXN)
   ATP + tRNAasp + L-aspartate -> an L-aspartyl-[tRNAasp] + diphosphate + AMP  (cytosol)
   Genes: UTI89_C2070

5. cysteinyl-tRNA synthetase (Cysteine--tRNA ligase) (CYSTEINE--TRNA-LIGASE-RXN)
   a tRNACys + ATP + L-cysteine -> an L-cysteinyl-[tRNACys] + diphosphate + AMP  (cytosol)
   Genes: UTI89_C0555

6. glutamyl-tRNA synthetase (GLURS-RXN)
   ATP + a tRNAglu + L-glutamate -> an L-glutamyl-[tRNAGlu] + diphosphate + AMP  (cytosol)
   Genes: (UTI89_C0684) or (UTI89_C2731) or (UTI89_C0158)

7. glutaminyl-tRNA synthetase (GLUTAMINE--TRNA-LIGASE-RXN)
   a tRNAGln + ATP + L-glutamine -> an L-glutaminyl-[tRNAGln] + diphosphate + AMP  (cytosol)
   Genes: UTI89_C0684

8. glycine tRNA synthetase (GLYCINE--TRNA-LIGASE-RXN)
   a tRNAGly + glycine + ATP -> a glycyl-[tRNAGly] + diphosphate + AMP  (cytosol)
   Genes: (UTI89_C4099) or (UTI89_C4100)

9. histidine tRNA synthetase (HISTIDINE--TRNA-LIGASE-RXN)
   a tRNAHis + ATP + L-histidine -> an L-histidyl-[tRNAHis] + diphosphate + AMP  (cytosol)
   Genes: UTI89_C2835

10. isoleucyl-tRNA synthetase (ISOLEUCINE--TRNA-LIGASE-RXN)
   a tRNAIle + L-isoleucine + ATP -> an L-isoleucyl-[tRNAIle] + diphosphate + AMP  (cytosol)
   Genes: (UTI89_C0203) or (UTI89_C0028)

11. leucyl-tRNA synthetase (LEUCINE--TRNA-LIGASE-RXN)
   a tRNALeu + ATP + L-leucine -> an L-leucyl-[tRNALeu] + diphosphate + AMP  (cytosol)
   Genes: UTI89_C0645

12. lysyl-tRNA synthetase, heat inducible (LYSINE--TRNA-LIGASE-RXN)
   a tRNALys + L-lysine + ATP -> an L-lysyl-[tRNALys] + diphosphate + AMP  (cytosol)
   Genes: (UTI89_C4726) or (UTI89_C4755) or (UTI89_C3275)

13. methionyl-tRNA synthetase (METHIONINE--TRNA-LIGASE-RXN)
   elongator tRNAMet + ATP + L-methionine -> an L-methionyl-[elongator tRNAMet] + diphosphate + AMP  (cytosol)
   Genes: (UTI89_C2388) or (UTI89_C3513)

14. phenylalanyl-tRNA synthetase (PHENYLALANINE--TRNA-LIGASE-RXN)
   ATP + a tRNAPhe + L-phenylalanine -> an L-phenylalanyl-[tRNAPhe] + diphosphate + AMP  (cytosol)
   Genes: (UTI89_C1907) or (UTI89_C1906)

15. prolyl-tRNA synthetase (PROLINE--TRNA-LIGASE-RXN)
   a tRNAPro + L-proline + ATP -> an L-prolyl-[tRNAPro] + diphosphate + AMP  (cytosol)
   Genes: UTI89_C0210

16. methionyl-tRNA synthetase (RXN-16165)
   initiator tRNAMet + L-methionine + ATP -> an L-methionyl-[initiator tRNAMet] + diphosphate + AMP  (cytosol)
   Genes: (UTI89_C2388) or (UTI89_C3513)

17. seryl-tRNA synthetase (SERINE--TRNA-LIGASE-RXN)
   a tRNAser + L-serine + ATP -> AMP + an L-seryl-[tRNAser] + diphosphate  (cytosol)
   Genes: UTI89_C0908

18. threonyl-tRNA synthetase (THREONINE--TRNA-LIGASE-RXN)
   ATP + a tRNAThr + L-threonine -> AMP + an L-threonyl-[tRNAThr] + diphosphate  (cytosol)
   Genes: UTI89_C1912

19. tryptophan tRNA synthetase (TRYPTOPHAN--TRNA-LIGASE-RXN)
   L-tryptophan + a tRNATrp + ATP -> AMP + diphosphate + an L-tryptophanyl-[tRNATrp]  (cytosol)
   Genes: UTI89_C3882

20. tyrosyl-tRNA synthetase (TYROSINE--TRNA-LIGASE-RXN)
   a tRNATyr + ATP + L-tyrosine -> an L-tyrosyl-[tRNATyr] + diphosphate + AMP  (cytosol)
   Genes: (UTI89_C1828) or (UTI89_C3513)

21. valyl-tRNA synthetase (VALINE--TRNA-LIGASE-RXN)
   a tRNAVal + L-valine + ATP -> an L-valyl-[tRNAVal] + diphosphate + AMP  (cytosol)
   Genes: UTI89_C4864